Pathway: Cysteine and methionine metabolism - Methanothermobacter sp. EMTCatA1
KEGG pathway mete00270
Organism: Methanothermobacter sp. EMTCatA1 (Prokaryotes > Archaea > Methanobacteriota > Methanothermobacter)
Derived from the reference map by orthology, which does not show that the pathway is active here.
Class: Metabolism > Amino acid metabolism

Methionine biosynthesis, aspartate => homoserine => methionine (module M00017, partly present):
1. L-Aspartate => 4-Phospho-L-aspartate. ATP + L-Aspartate <=> ADP + 4-Phospho-L-aspartate (R00480, EC 2.7.2.4). Catalysed by aspartate kinase: ask (tca_00769).
2. 4-Phospho-L-aspartate => L-Aspartate 4-semialdehyde. L-Aspartate 4-semialdehyde + Orthophosphate + NADP+ <=> 4-Phospho-L-aspartate + NADPH + H+ (R02291, EC 1.2.1.11). Catalysed by aspartate-semialdehyde dehydrogenase: asd (tca_00766).
3. L-Aspartate 4-semialdehyde <=> L-Homoserine. L-Homoserine + NAD+ <=> L-Aspartate 4-semialdehyde + NADH + H+ (R01773, EC 1.1.1.3). Catalysed by homoserine dehydrogenase: hom_1 (tca_00383), hom_2 (tca_01189). Alternatively: L-Homoserine + NADP+ <=> L-Aspartate 4-semialdehyde + NADPH + H+ (R01775, EC 1.1.1.3). Catalysed by homoserine dehydrogenase: hom_1, hom_2.
4. L-Homoserine <=> O-Succinyl-L-homoserine. Succinyl-CoA + L-Homoserine <=> CoA + O-Succinyl-L-homoserine (R01777, EC 2.3.1.46). Catalysed by homoserine O-acetyltransferase/O-succinyltransferase: metX (tca_01758).
5. O-Succinyl-L-homoserine => L-Cystathionine. Reaction R03260. No gene is listed for this step.
6. From the product of step 3: L-Homoserine => O-Phospho-L-homoserine. Reaction R01771. No gene is listed for this step.
7. O-Phospho-L-homoserine => L-Cystathionine. Reaction R13363. No gene is listed for this step.
8. L-Cystathionine => L-Homocysteine. Reaction R01286. No gene is listed for this step.
9. L-Homocysteine => L-Methionine. 5-Methyltetrahydropteroyltri-L-glutamate + L-Homocysteine <=> Tetrahydropteroyltri-L-glutamate + L-Methionine (R04405, EC 2.1.1.14). Catalysed by 5-methyltetrahydropteroyltriglutamate--homocysteine methyltransferase: metE (tca_00742).

Methionine degradation (module M00035, partly present):
1. L-Methionine => S-Adenosyl-L-methionine. Orthophosphate + Diphosphate + S-Adenosyl-L-methionine <=> ATP + L-Methionine + H2O (R00177, EC 2.5.1.6). Catalysed by S-adenosylmethionine synthetase: mat (tca_01330).
2. S-Adenosyl-L-methionine => S-Adenosyl-L-homocysteine. S-Adenosyl-L-methionine + DNA cytosine <=> S-Adenosyl-L-homocysteine + 5-Methylcytosine in DNA (R04858, EC 2.1.1.37). Catalysed by DNA (cytosine-5)-methyltransferase 1: aplIM (tca_00459).
3. S-Adenosyl-L-homocysteine => L-Homocysteine. Reaction R00192. No gene is listed for this step.
4. L-Serine + L-Homocysteine => L-Cystathionine. Reaction R01290. No gene is listed for this step.

Further reactions:
- S-Methyl-5-thio-D-ribose 1-phosphate <=> S-Methyl-5-thio-D-ribulose 1-phosphate (R04420, EC 5.3.1.23). Catalysed by methylthioribose-1-phosphate isomerase: mtnA (tca_01808).
- 5'-Methylthioadenosine => 5'-S-Methyl-5'-thioinosine. 5'-Methylthioadenosine + H2O <=> 5'-S-Methyl-5'-thioinosine + Ammonia (R09660, EC 3.5.4.31). Catalysed by 5-methylthioadenosine/S-adenosylhomocysteine deaminase: mtaD_2 (tca_01452).
- 5'-S-Methyl-5'-thioinosine => S-Methyl-5-thio-D-ribose 1-phosphate. 5'-S-Methyl-5'-thioinosine + Orthophosphate <=> Hypoxanthine + S-Methyl-5-thio-D-ribose 1-phosphate (R09668, EC 2.4.2.44). Catalysed by 5'-methylthioinosine phosphorylase: mtnP (tca_01545).
- L-Aspartate 4-semialdehyde => L-Homocysteine. Hydrogen sulfide + L-Aspartate 4-semialdehyde + 2 Reduced ferredoxin + 2 H+ <=> L-Homocysteine + H2O + 2 Oxidized ferredoxin (R12505, EC 2.8.1.16). Catalysed by L-aspartate semialdehyde sulfurtransferase: tca_00822; L-aspartate semialdehyde sulfurtransferase ferredoxin: tca_00821.
- L-Homocysteine => S-Inosyl-L-homocysteine. S-Inosyl-L-homocysteine + H2O <=> Inosine + L-Homocysteine (R12588, EC 3.13.1.9). Catalysed by S-inosyl-L-homocysteine hydrolase: ahcY (tca_01586).
- S-Inosyl-L-homocysteine => S-Adenosyl-L-homocysteine. S-Adenosyl-L-homocysteine + H2O <=> S-Inosyl-L-homocysteine + Ammonia (R00193, EC 3.5.4.28). Catalysed by 5-methylthioadenosine/S-adenosylhomocysteine deaminase: mtaD_2.
- L-Homoserine => O-Acetyl-L-homoserine. Acetyl-CoA + L-Homoserine <=> CoA + O-Acetyl-L-homoserine (R01776, EC 2.3.1.31). Catalysed by homoserine O-acetyltransferase/O-succinyltransferase: metX.
- 2-Oxobutanoate <=> (S)-2-Aminobutanoate. (S)-2-Aminobutanoate + 2-Oxoglutarate <=> 2-Oxobutanoate + L-Glutamate (R10991, EC 2.6.1.42). Catalysed by branched-chain amino acid aminotransferase: ilvE (tca_01380).
- 3-Sulfino-L-alanine => 3-Sulfinylpyruvate. 3-Sulfino-L-alanine + 2-Oxoglutarate <=> 3-Sulfinylpyruvate + L-Glutamate (R02619, EC 2.6.1.1). Catalysed by aspartate aminotransferase: aspC_1 (tca_01640), aspC_2 (tca_01829).
- Mercaptopyruvate => Pyruvate. Mercaptopyruvate + Thioredoxin <=> Hydrogen sulfide + Pyruvate + Thioredoxin disulfide (R03105, EC 2.8.1.2). Catalysed by thiosulfate/3-mercaptopyruvate sulfurtransferase: rhdA (tca_00593).
- L-Cysteine <=> Mercaptopyruvate. L-Cysteine + 2-Oxoglutarate <=> Mercaptopyruvate + Glutamate (R00896, EC 2.6.1.1). Catalysed by aspartate aminotransferase: aspC_1, aspC_2.
- L-Cysteate <=> 3-Sulfopyruvate. L-Cysteate + 2-Oxoglutarate <=> 3-Sulfopyruvate + L-Glutamate (R02433, EC 2.6.1.1). Catalysed by aspartate aminotransferase: aspC_1, aspC_2.
- 3-Phosphonooxypyruvate <=> 3-Phospho-D-glycerate. 3-Phospho-D-glycerate + NAD+ <=> 3-Phosphonooxypyruvate + NADH + H+ (R01513, EC 1.1.1.95). Catalysed by D-3-phosphoglycerate dehydrogenase / 2-oxoglutarate reductase: serA (tca_00933).
- (2R)-3-Sulfolactate <=> 3-Sulfopyruvate. (2R)-3-Sulfolactate + NAD+ <=> 3-Sulfopyruvate + NADH + H+ (R07136, EC 1.1.1.37). Catalysed by malate dehydrogenase: ldh (tca_00171).
